Selenocompound metabolism in an organism or community that the file does not name
Subsystem of 1121114.32.PATRIC.KEGGprot.bhi (csbl/cdifficile_diet_interactions), a genome-scale metabolic model of an organism or community that the file does not name. It holds 8 reactions and 24 genes.
The model file names no subsystems; reactions are grouped by the subsystem or pathway that their identifiers have in BiGG, VMH, KEGG or MetaCyc, so a group may be only a fragment of its pathway.
Identifiers like rpt:Rpal_0824 are KEGG genes, often of other species, which seem to stand in for this genome's matching genes.

- Selenate + ATP ⇌ PPi + Adenylylselenate in the cytosol. ATP:selenate adenylyltransferase (EC 2.7.7.4), encoded by rpt:Rpal_0824 or nio:NITINOP_1277 or coo:CCU_23270 or ckl:CKL_1795 or gao:A2G06_08380 or apai:APAC_2597 or xau:Xaut_1400 or rpc:RPC_4017.
- Selenite + 3 NADPH + 4 H+ ⇌ Selenide + 3 H2O + 3 NADP in the cytosol. Hydrogen selenide:NADP+ oxidoreductase (EC 1.8.1.-, 1.8.1.9), encoded by bpro:PMF13cell1_03695 or bpro:PMF13cell1_00333 or len:LEP3755_57220 or bpro:PMF13cell1_03200 or git:C6V83_10585 or bpro:PMF13cell1_01185 or bprs:CK3_07190 or bpro:PMF13cell1_03580.
- H2O + ATP + Selenide ⇌ Phosphate + AMP + H+ + Selenophosphate in the cytosol. Selenide,Water Dikinase (EC 2.7.9.3), encoded by bpro:PMF13cell1_02563.
- Selenophosphate + L-Seryl-tRNA(Sec) ⇌ L-Selenocysteinyl-tRNA(Sec) + Phosphate + 2 H+ in the cytosol. Selenocysteine synthase (EC 2.9.1.1), encoded by emar:D1013_18855.
- Methylselenic acid + 2 NADPH + 3 H+ ⇌ Methaneselenol + 2 H2O + 2 NADP in the cytosol. methaneselenol:NADP+ oxidoreductase (EC 1.8.1.9), encoded by bpro:PMF13cell1_03695 or bpro:PMF13cell1_00333 or len:LEP3755_57220 or bpro:PMF13cell1_03200 or git:C6V83_10585 or bpro:PMF13cell1_01185 or bprs:CK3_07190 or bpro:PMF13cell1_03580.
- Selenomethionine + H2O ⇌ Methaneselenol + NH3 + 2-Oxobutyrate in the cytosol. Selenomethionine methanethiol-lyase (deaminating) (EC 4.4.1.1, 4.4.1.11), encoded by csq:CSCA_2942.
- Selenocystathionine + H2O ⇌ Selenohomocysteine + NH3 + Pyruvate in the cytosol. Selenocystathionine L-homocysteine-lyase (deaminating) (EC 4.4.1.8), encoded by bpro:PMF13cell1_00609.
- 5-Methyltetrahydropteroyltri-L-glutamate + Selenohomocysteine ⇌ Tetrahydropteroyltri-L-glutamate + Selenomethionine in the cytosol. 5-methyltetrahydropteroyltri-L-glutamate:L-selenohomocysteine Se-methyltransferase (EC 2.1.1.13, 2.1.1.14), encoded by bpro:PMF13cell1_00724 or hor:Hore_15360 or daa:AKL17_2636 or rob:CK5_13380.

Genes: rpt:Rpal_0824, nio:NITINOP_1277, coo:CCU_23270, ckl:CKL_1795, gao:A2G06_08380, apai:APAC_2597, xau:Xaut_1400, rpc:RPC_4017, bpro:PMF13cell1_03695, bpro:PMF13cell1_00333, len:LEP3755_57220, bpro:PMF13cell1_03200, git:C6V83_10585, bpro:PMF13cell1_01185, bprs:CK3_07190, bpro:PMF13cell1_03580, bpro:PMF13cell1_00609, bpro:PMF13cell1_00724, hor:Hore_15360, daa:AKL17_2636, rob:CK5_13380, csq:CSCA_2942, emar:D1013_18855, bpro:PMF13cell1_02563